AGORA2 Pseudomonas aeruginosa 9BR: Aminosugar metabolism
Organism: Pseudomonas aeruginosa 9BR
14 reactions and 18 genes.
Reactions are grouped by the subsystem they have in other AGORA2 strains.

1. N-Acyl-D-glucosamine 6-phosphate 2-epimerase
   N-Acyl-D-mannosamine 6-phosphate <-> N-Acyl-D-glucosamine 6-phosphate  (cytoplasm)
   Genes: GW5_RS0106670

2. Hexosaminidase, EC 3.2.1.52
   N,N-diacetylchitobiose + H2O <-> 2 N-acetyl-D-glucosamine  (cytoplasm)
   Genes: WP_003118092.1

3. N-acetylmannosamine 6-phosphate epimerase, EC 5.1.3.9
   N-acetyl-D-mannosamine 6-phosphate(2-) <-> N-acetyl-D-glucosamine 6-phosphate(2-)  (cytoplasm)
   Genes: GW5_RS0106670

4. N-Acetylglucosamine-6-Phosphate Deacetylase, EC 3.5.1.25
   N-acetyl-D-glucosamine 6-phosphate(2-) + H2O -> Acetate + D-Glucosamine 6-phosphate  (cytoplasm)
   Genes: GW5_RS0121480 or WP_003113826.1

5. Glucosamine-6-Phosphate Deaminase, EC 3.5.99.6
   D-Glucosamine 6-phosphate + H2O -> D-Fructose 6-phosphate + Ammonium  (cytoplasm)
   Genes: GW5_RS0121485

6. Glutamine-Fructose-6-Phosphate Transaminase, EC 2.6.1.16
   D-Fructose 6-phosphate + L-glutamine -> D-Glucosamine 6-phosphate + L-glutamate  (cytoplasm)
   Genes: 1051005.3.6348.peg

7. CDPglucose 4,6-hydro-lyase, EC 4.2.1.45
   CDPglucose -> CDP-4-dehydro-6-deoxy-D-glucose + H2O  (cytoplasm)
   Genes: GW5_RS0129540 or WP_003095958.1

8. UDPglucosamine 4-epimerase
   UDP-glucosamine <-> UDP-galactosamine  (cytoplasm)
   Genes: GW5_RS0123560 or GW5_RS0107675 or WP_042179637.1 or GW5_RS0118405

9. UDP-N-Acetylglucosamine Diphosphorylase, EC 2.7.7.23
   N-Acetyl-D-glucosamine 1-phosphate + H+ + UTP -> Diphosphate + UDP-N-acetyl-alpha-D-glucosamine(2-)  (cytoplasm)
   Genes: 1051005.3.6351_5_4.peg

10. UDP-N-acetylglucosamine 2-epimerase, EC 5.1.3.14
   UDP-N-acetyl-alpha-D-glucosamine(2-) <-> UDP-N-acetyl-D-mannosamine  (cytoplasm)
   Genes: WP_003113418.1

11. UDP-N-acetyl-D-glucosamine 2-epimerase (Hydrolysis), EC 3.2.1.183, 5.1.3.14, 5.1.3.7
   H2O + UDP-N-acetyl-alpha-D-glucosamine(2-) <-> N-acetyl-D-mannosamine + H+ + UDP  (cytoplasm)
   Genes: WP_003113418.1

12. UDP-N-Acetylglucosamine 4-Epimerase, EC 5.1.3.7
   UDP-N-acetyl-alpha-D-glucosamine(2-) <-> UDP-N-acetyl-D-galactosamine(2-)  (cytoplasm)
   Genes: GW5_RS0118405 or WP_042179637.1 or GW5_RS0123560 or GW5_RS0107675

13. UDP-N-acetylglucosamine acyltransferase, EC 2.3.1.129
   (R)-3-Hydroxytetradecanoyl-[acyl-carrier protein] + UDP-N-acetyl-alpha-D-glucosamine(2-) <-> acyl carrier protein + UDP-3-O-(3-hydroxytetradecanoyl)-N-acetylglucosamine  (cytoplasm)
   Genes: GW5_RS0120895 or WP_003092373.1

14. UDP-N-acetylglucosamine 1-carboxyvinyltransferase (EC 2.5.1.7)
   Phosphoenolpyruvate + UDP-N-acetyl-alpha-D-glucosamine(2-) <-> phosphate + UDP-N-acetyl-3-O-(1-carboxyvinyl)-D-glucosamine  (cytoplasm)
   Genes: GW5_RS0125540 or WP_003094332.1

Genes: GW5_RS0121480, WP_003113826.1, GW5_RS0106670, WP_003118092.1, GW5_RS0129540, WP_003095958.1, GW5_RS0123560, GW5_RS0107675, WP_042179637.1, GW5_RS0118405, GW5_RS0121485, 1051005.3.6348.peg, WP_003113418.1, GW5_RS0120895, WP_003092373.1, GW5_RS0125540, WP_003094332.1, 1051005.3.6351_5_4.peg